KBase model GCF_000214355.1: Propanoate metabolism
Organism: Leadbettera azotonutricia ZAS-9
7 reactions and 7 genes.
The model file names no subsystems; reactions are grouped by the subsystem or pathway that their identifiers have in BiGG, VMH, KEGG or MetaCyc, so a group may be only a fragment of its pathway.

1. 2-Methyl-3-oxopropanoate:NAD+ oxidoreductase (CoA-propanoylating), EC 1.2.1.27
   NAD + CoA + 3-Oxo-2-methylpropanoate <-> NADH + CO2 + Propionyl-CoA  (cytosol)
   Genes: TREAZ_RS00165
   KEGG R00922

2. propanoyl-CoA:formate C-propanoyltransferase, EC 2.3.1.-, 2.3.1.54
   CoA + 2-Oxobutyrate <-> Formate + Propionyl-CoA  (cytosol)
   Genes: TREAZ_RS16120
   KEGG R06987

3. propanoyl-CoA:phosphate propanoyltransferase, EC 2.3.1.-, 2.3.1.222, 2.3.1.8
   Phosphate + Propionyl-CoA <-> CoA + Propionyl phosphate  (cytosol)
   Genes: TREAZ_RS05425 and TREAZ_RS02500
   KEGG R00921

4. ATP:propanoate phosphotransferase, EC 2.7.2.1, 2.7.2.15
   ATP + Propionate <-> ADP + Propionyl phosphate  (cytosol)
   Genes: TREAZ_RS13375
   KEGG R01353

5. Propanoate:CoA ligase (ADP-forming), EC 6.2.1.13
   ATP + CoA + Propionate <-> ADP + Phosphate + Propionyl-CoA  (cytosol)
   Genes: TREAZ_RS16370 and TREAZ_RS13285
   KEGG R00920

6. ATP:propanoate adenylyltransferase, EC 6.2.1.1, 6.2.1.17
   PPi + Propionyladenylate -> ATP + Propionate  (cytosol)
   Genes: TREAZ_RS16370 and TREAZ_RS13285
   KEGG R01354

7. Propionyladenylate:CoA propionyltransferase, EC 6.2.1.1, 6.2.1.17
   CoA + Propionyladenylate -> AMP + H+ + Propionyl-CoA  (cytosol)
   Genes: TREAZ_RS16370 and TREAZ_RS13285
   KEGG R00926

Genes: TREAZ_RS00165, TREAZ_RS16120, TREAZ_RS05425, TREAZ_RS02500, TREAZ_RS16370, TREAZ_RS13285, TREAZ_RS13375